Cyanoamino acid metabolism in Staphylococcus aureus LAC
Subsystem of 867914.5 (emmamglass/PATHGENN), a genome-scale metabolic model of Staphylococcus aureus LAC. It holds 3 reactions and 2 genes.
The model file names no subsystems; reactions are grouped by the subsystem or pathway that their identifiers have in BiGG, VMH, KEGG or MetaCyc, so a group may be only a fragment of its pathway.
Gene identifiers with a prefix, such as mfol:DXT68_14260, appear to be sequence matches in KEGG and can belong to other species.

- H2O + (R)-Prunasin <=> Mandelonitrile + ALPHA-D-GLUCOSE in the cytosol. (R)-Prunasin beta-D-glucohydrolase (EC 3.2.1.118), encoded by mfol:DXT68_14260.
- (R)-Prunasin + ALPHA-D-GLUCOSE <=> (R)-Amygdalin + H2O in the cytosol. amygdalin beta-glucosidase (EC 3.2.1.117), encoded by mfol:DXT68_14260.
- L-3-Cyanoalanine + L-Glutamate <=> gamma-Glutamyl-beta-cyanoalanine + H2O in the cytosol. (5-Glutamyl)-peptide:amino-acid 5-glutamyltransferase (EC 2.3.2.2), encoded by sax:USA300HOU_0216.

Genes: mfol:DXT68_14260, sax:USA300HOU_0216